One subsystem of AGORA2 Escherichia coli 5412, a genome-scale metabolic model of Escherichia coli 5412, version 2.01: 3 reactions and 2 genes.

reaction | equation | compartment | EC | gene rule | PMID
3-oxoadipyl-CoA thiolase | CoA + 3-Oxoadipyl-CoA → Acetyl-CoA + Succinyl-CoA | cytosol | 2.3.1.174 | - | -
1,2-dihydrodihydroxybenzoate dehydrogenase | cis-1,2-dihydroxycyclohexa-3,5-diene-1-carboxylate + NAD+ → Catechol + CO2 + H+ + NADH | cytosol | 1.3.1.25 | WP_000347633.1 | -
benzoylformate carboxy-lyase | Benzoylformate + H+ ⇌ Benzaldehyde + CO2 | cytosol | - | EC5412_RS13915 | -

Genes: WP_000347633.1, EC5412_RS13915

Subsystem: Benzoate degradation